Pathway: Ubiquinone and other terpenoid-quinone biosynthesis - Enterobacter sp. JJBC
KEGG pathway entj00130
Organism: Enterobacter sp. JJBC (Prokaryotes > Bacteria > Enterobacteria > Enterobacter)
Projected from a reference pathway through KEGG orthologs, so not all of it need apply to this organism.
Only part of this genome's gene assignments is listed here.
Class: Metabolism > Metabolism of cofactors and vitamins

Ubiquinone (UQ), also called coenzyme Q, and plastoquinone (PQ) are electron carriers in oxidative phosphorylation and photosynthesis, respectively. The quinoid nucleus of ubiquinone is derived from the shikimate pathway; 4-hydroxybenzoate is directly formed from chorismate in bacteria, while it can be formed from either chorismate or tyrosine in yeast. The following biosynthesis of terpenoid moiety involves reactions of prenylation, decarboxylation, and three hydroxylations alternating with three methylations. The order of these reactions are somewhat different between bacteria and yeast. Phylloquinone (vitamin K1), menaquinone (vitamin K2), and tocopherol (vitamin E) are fat-soluble vitamins. Phylloquinone is a compound present in all photosynthetic plants serving as a cofactor for photosystem I-mediated electron transport. Menaquinone is an obligatory component of the electron-transfer pathway in bacteria.

Menaquinone biosynthesis, chorismate (+ polyprenyl-PP) => menaquinol (module M00116, complete in this genome)
(1) Chorismate <=> Isochorismate (R01717, EC 5.4.4.2). Catalysed by menaquinone-specific isochorismate synthase: menF (RY075_15830).
(2) Isochorismate => 2-Succinyl-5-enolpyruvyl-6-hydroxy-3-cyclohexene-1-carboxylate. Isochorismate + 2-Oxoglutarate <=> 2-Succinyl-5-enolpyruvyl-6-hydroxy-3-cyclohexene-1-carboxylate + CO2 (R08165, EC 2.2.1.9). Catalysed by 2-succinyl-5-enolpyruvyl-6-hydroxy-3-cyclohexene-1-carboxylate synthase: menD (RY075_15825).
(3) 2-Succinyl-5-enolpyruvyl-6-hydroxy-3-cyclohexene-1-carboxylate => (1R,6R)-6-Hydroxy-2-succinylcyclohexa-2,4-diene-1-carboxylate. Reaction R08166.
(4) (1R,6R)-6-Hydroxy-2-succinylcyclohexa-2,4-diene-1-carboxylate => 2-Succinylbenzoate. 2-Succinylbenzoate + H2O <=> (1R,6R)-6-Hydroxy-2-succinylcyclohexa-2,4-diene-1-carboxylate (R04031, EC 4.2.1.113). Catalysed by o-succinylbenzoate synthase: menC (RY075_15810).
(5) 2-Succinylbenzoate => 2-Succinylbenzoyl-CoA. ATP + 2-Succinylbenzoate + CoA <=> AMP + Diphosphate + 2-Succinylbenzoyl-CoA (R04030, EC 6.2.1.26). Catalysed by o-succinylbenzoate---CoA ligase: menE (RY075_15805).
(6) 2-Succinylbenzoyl-CoA <=> 1,4-Dihydroxy-2-naphthoyl-CoA. 2-Succinylbenzoyl-CoA <=> 1,4-Dihydroxy-2-naphthoyl-CoA + H2O (R07263, EC 4.1.3.36). Catalysed by naphthoate synthase: menB (RY075_15815).
(7) 1,4-Dihydroxy-2-naphthoyl-CoA => 1,4-Dihydroxy-2-naphthoate. 1,4-Dihydroxy-2-naphthoyl-CoA + H2O <=> 1,4-Dihydroxy-2-naphthoate + CoA (R07262, EC 3.1.2.28). Catalysed by 1,4-dihydroxy-2-naphthoyl-CoA hydrolase: menI (RY075_09650).
(8) 1,4-Dihydroxy-2-naphthoate + all-trans-Polyprenyl diphosphate => Demethylmenaquinol. all-trans-Polyprenyl diphosphate + 1,4-Dihydroxy-2-naphthoate <=> Demethylmenaquinol + Diphosphate + CO2 (R10757, EC 2.5.1.74). Catalysed by 1,4-dihydroxy-2-naphthoate polyprenyltransferase: menA (RY075_22635).
(9) Demethylmenaquinol => Menaquinol. Reaction R09736.

Ubiquinone biosynthesis, prokaryotes, chorismate (+ polyprenyl-PP) => ubiquinol (module M00117, complete in this genome)
(1) Chorismate <=> 4-Hydroxybenzoate. Reaction R01302.
(2) 4-Hydroxybenzoate + all-trans-Polyprenyl diphosphate => 4-Hydroxy-3-polyprenylbenzoate. all-trans-Polyprenyl diphosphate + 4-Hydroxybenzoate <=> 4-Hydroxy-3-polyprenylbenzoate + Diphosphate (R05000, EC 2.5.1.39). Catalysed by 4-hydroxybenzoate polyprenyltransferase: ubiA (RY075_01565).
(3) 4-Hydroxy-3-polyprenylbenzoate => 2-Polyprenylphenol. Reaction R04985.
(4) 2-Polyprenylphenol => 2-Polyprenyl-6-hydroxyphenol. 2-Polyprenylphenol + NADPH + H+ + Oxygen <=> 2-Polyprenyl-6-hydroxyphenol + NADP+ + H2O (R08768, EC 1.14.13.240). Catalysed by 2-polyprenylphenol 6-hydroxylase: ubiI (RY075_18970).
(5) 2-Polyprenyl-6-hydroxyphenol => 2-Polyprenyl-6-methoxyphenol. 2-Polyprenyl-6-hydroxyphenol + S-Adenosyl-L-methionine <=> 2-Polyprenyl-6-methoxyphenol + S-Adenosyl-L-homocysteine (R08769, EC 2.1.1.222). Catalysed by 2-polyprenyl-6-hydroxyphenyl methylase / 3-demethylubiquinone-9 3-methyltransferase: ubiG (RY075_15725).
(6) 2-Polyprenyl-6-methoxyphenol => 2-Methoxy-6-all-trans-polyprenyl-1,4-benzoquinol. 2-Polyprenyl-6-methoxyphenol + Oxygen <=> 2-Methoxy-6-all-trans-polyprenyl-1,4-benzoquinol + H2O (R12658, EC 1.14.13.-). Catalysed by 2-octaprenyl-6-methoxyphenol hydroxylase: ubiH (RY075_18975).
(7) 2-Methoxy-6-all-trans-polyprenyl-1,4-benzoquinol => 5-Methoxy-2-methyl-3-(all-trans-polyprenyl)benzene-1,4-diol. Reaction R09737.
(8) 5-Methoxy-2-methyl-3-(all-trans-polyprenyl)benzene-1,4-diol => 3-Demethylubiquinol. 5-Methoxy-2-methyl-3-(all-trans-polyprenyl)benzene-1,4-diol + Reduced acceptor + Oxygen <=> 3-Demethylubiquinol + Acceptor + H2O (R12067, EC 1.14.99.60). Catalysed by 3-demethoxyubiquinol 3-hydroxylase: ubiF (RY075_06645).
(9) 3-Demethylubiquinol => Ubiquinol. S-Adenosyl-L-methionine + 3-Demethylubiquinol <=> S-Adenosyl-L-homocysteine + Ubiquinol (R12657, EC 2.1.1.64). Catalysed by 2-polyprenyl-6-hydroxyphenyl methylase / 3-demethylubiquinone-9 3-methyltransferase: ubiG.

Further reactions
- Phylloquinone => Phylloquinol. Phylloquinone + NADH + H+ <=> Phylloquinol + NAD+ (R03816, EC 1.6.5.2). Catalysed by NAD(P)H dehydrogenase (quinone): wrbA (RY075_08260).
- Links 2-Polyprenyl-3-methyl-6-methoxy-1,4-benzoquinone and 2-Polyprenyl-3-methyl-5-hydroxy-6-methoxy-1,4-benzoquinone. 2-Polyprenyl-3-methyl-6-methoxy-1,4-benzoquinone + Reduced acceptor + Oxygen <=> 2-Polyprenyl-3-methyl-5-hydroxy-6-methoxy-1,4-benzoquinone + Acceptor + H2O (R08775, EC 1.14.13.-). Catalysed by 3-demethoxyubiquinol 3-hydroxylase: ubiF.
- Menaquinone => Menaquinol. Menaquinone + H+ + NADH <=> Menaquinol + NAD+ (R02964, EC 1.6.5.2). Catalysed by NAD(P)H dehydrogenase (quinone): wrbA.
- 2-Polyprenyl-6-methoxyphenol + Oxygen <=> 2-Polyprenyl-6-methoxy-1,4-benzoquinone + H2O (R08773, EC 1.14.13.-). Catalysed by 2-octaprenyl-6-methoxyphenol hydroxylase: ubiH.

Modules complete in this genome
- Menaquinone biosynthesis, chorismate (+ polyprenyl-PP) => menaquinol (M00116)
- Ubiquinone biosynthesis, prokaryotes, chorismate (+ polyprenyl-PP) => ubiquinol (M00117)
